Propanoate metabolism - Salmonella enterica subsp. enterica serovar Schwarzengrund
KEGG pathway sew00640
Organism: Salmonella enterica subsp. enterica serovar Schwarzengrund (Prokaryotes > Bacteria > Enterobacteria > Salmonella)
Projected from a reference pathway through KEGG orthologs, so not all of it need apply to this organism.
Class: Metabolism > Carbohydrate metabolism

## Reactions
  Propenoyl-CoA <=> 3-Hydroxypropionyl-CoA. 3-Hydroxypropionyl-CoA <=> Propenoyl-CoA + H2O (R03045, EC 4.2.1.17). Catalysed by 3-hydroxyacyl-CoA dehydrogenase / enoyl-CoA hydratase / 3-hydroxybutyryl-CoA epimerase: fadJ (SeSA_A2617); 3-hydroxyacyl-CoA dehydrogenase / enoyl-CoA hydratase / 3-hydroxybutyryl-CoA epimerase / enoyl-CoA isomerase: fadB (SeSA_A4190).
  Oxaloacetate + Propanoyl-CoA <=> 2-Methylcitrate. 2-Methylcitrate + CoA <=> Propanoyl-CoA + Oxaloacetate + H2O (R00931, EC 2.3.3.5). Catalysed by 2-methylcitrate synthase: prpC (SeSA_A0421).
  2-Methylcitrate => (Z)-But-2-ene-1,2,3-tricarboxylate. 2-Methylcitrate <=> (Z)-But-2-ene-1,2,3-tricarboxylate + H2O (R04424, EC 4.2.1.79). Catalysed by 2-methylcitrate dehydratase: prpD (SeSA_A0422).
  (Z)-But-2-ene-1,2,3-tricarboxylate <=> (2S,3R)-3-Hydroxybutane-1,2,3-tricarboxylate. (2S,3R)-3-Hydroxybutane-1,2,3-tricarboxylate <=> (Z)-But-2-ene-1,2,3-tricarboxylate + H2O (R04425, EC 4.2.1.99). Catalysed by aconitate hydratase 2 / 2-methylisocitrate dehydratase: acnB (SeSA_A0178).
  (2S,3R)-3-Hydroxybutane-1,2,3-tricarboxylate <=> Succinate. (2S,3R)-3-Hydroxybutane-1,2,3-tricarboxylate <=> Pyruvate + Succinate (R00409, EC 4.1.3.30). Catalysed by methylisocitrate lyase: prpB (SeSA_A0420).
  Propanoyl-CoA <=> Propionyladenylate. Propionyladenylate + CoA <=> AMP + Propanoyl-CoA (R00926, EC 6.2.1.1, 6.2.1.17). Catalysed by acetyl-CoA synthetase: acsA (SeSA_A4528); propionyl-CoA synthetase: prpE (SeSA_A0423).
  Propionyladenylate <=> Propanoate. ATP + Propanoate <=> Diphosphate + Propionyladenylate (R01354, EC 6.2.1.1, 6.2.1.17). Catalysed by acetyl-CoA synthetase: acsA; propionyl-CoA synthetase: prpE.
  Propanoyl phosphate <=> Propanoyl-CoA. Propanoyl-CoA + Orthophosphate <=> Propanoyl phosphate + CoA (R00921, EC 2.3.1.222, 2.3.1.8). Catalysed by phosphate acetyltransferase: pta (SeSA_A2567); phosphate propanoyltransferase: SeSA_A2217.
  2-Oxobutanoate <=> Propanoyl-CoA. 2-Oxobutanoate + CoA <=> Propanoyl-CoA + Formate (R06987, EC 2.3.1.54). Catalysed by formate C-acetyltransferase: pflB2 (SeSA_A1086), pflB (SeSA_A3432).
  Enzyme N6-(dihydrolipoyl)lysine => Enzyme N6-(lipoyl)lysine. Enzyme N6-(dihydrolipoyl)lysine + NAD+ <=> Enzyme N6-(lipoyl)lysine + NADH + H+ (R07618, EC 1.8.1.4). Catalysed by dihydrolipoyl dehydrogenase: lpdA (SeSA_A0173).
  Propanoate <=> Propanoyl phosphate. ATP + Propanoate <=> ADP + Propanoyl phosphate (R01353, EC 2.7.2.1, 2.7.2.15). Catalysed by acetate kinase: ackA (SeSA_A2566); propionate kinase: ackA (SeSA_A3433); propionate kinase: ackA (SeSA_A2227).
  Propenoyl-CoA => Propanoyl-CoA. Propanoyl-CoA + NADP+ <=> Propenoyl-CoA + NADPH + H+ (R00919, EC 1.3.1.-). Catalysed by acrylyl-CoA reductase (NADPH): SeSA_A3568.
  beta-Alanine <=> 3-Oxopropanoate. beta-Alanine + 2-Oxoglutarate <=> 3-Oxopropanoate + L-Glutamate (R00908, EC 2.6.1.19). Catalysed by 4-aminobutyrate aminotransferase / (S)-3-amino-2-methylpropionate transaminase / 5-aminovalerate transaminase: gabT (SeSA_A2937).
  Acetyl-CoA => Malonyl-CoA. ATP + Acetyl-CoA + HCO3- <=> ADP + Orthophosphate + Malonyl-CoA (R00742, EC 6.4.1.2). Catalysed by acetyl-CoA carboxylase, biotin carboxylase subunit: accC (SeSA_A3572); acetyl-CoA carboxylase carboxyl transferase subunit alpha: accA (SeSA_A0258); acetyl-CoA carboxylase carboxyl transferase subunit beta: accD (SeSA_A2596); acetyl-CoA carboxylase biotin carboxyl carrier protein: accB (SeSA_A3571).
  Succinate <=> Succinyl-CoA. ATP + Succinate + CoA <=> ADP + Orthophosphate + Succinyl-CoA (R00405, EC 6.2.1.5). Catalysed by succinyl-CoA synthetase alpha subunit: SeSA_A0895; succinyl-CoA synthetase beta subunit: sucC (SeSA_A0894).
  Glycerone phosphate => Methylglyoxal. Glycerone phosphate <=> Methylglyoxal + Orthophosphate (R01016, EC 4.2.3.3). Catalysed by methylglyoxal synthase: mgsA (SeSA_A1139).
  Methylglyoxal => Hydroxyacetone. Methylglyoxal + NADPH + H+ <=> Hydroxyacetone + NADP+ (R02528, EC 1.1.1.-). Catalysed by NADP-dependent alcohol dehydrogenase: SeSA_A3348.
  Hydroxyacetone => Propane-1,2-diol. Propane-1,2-diol + NAD+ <=> Hydroxyacetone + NADH + H+ (R10717, EC 1.1.1.6). Catalysed by glycerol dehydrogenase: SeSA_A4325.
  Propane-1,2-diol <=> (S)-Lactaldehyde. Propane-1,2-diol + NAD+ <=> (S)-Lactaldehyde + NADH + H+ (R02257, EC 1.1.1.77). Catalysed by lactaldehyde reductase: fucO (SeSA_A3133).
  (S)-Lactaldehyde <=> Methylglyoxal. (S)-Lactaldehyde + NAD+ <=> Methylglyoxal + NADH + H+ (R10715, EC 1.1.1.6). Catalysed by glycerol dehydrogenase: SeSA_A4325.
  Propane-1,2-diol => Propanal. Propane-1,2-diol <=> Propanal + H2O (R02376, EC 4.2.1.28). Catalysed by propanediol dehydratase large subunit: pduC (SeSA_A2210); propanediol dehydratase medium subunit: SeSA_A2211; propanediol dehydratase small subunit: SeSA_A2212.
  Propanal => Propane-1-ol. Propane-1-ol + NAD+ <=> Propanal + NADH + H+ (R02377, EC 1.1.1.202). Catalysed by 1-propanol dehydrogenase: SeSA_A2222.
  Propanal => Propanoyl-CoA. Propanal + NAD+ + CoA <=> Propanoyl-CoA + NADH + H+ (R09097, EC 1.2.1.87). Catalysed by propionaldehyde dehydrogenase: SeSA_A2221.

## Modules complete in this genome
  Methylcitrate cycle (M00982)
